Generated by homology with MetaCyc database (JunGeng/Microbiota-D3): CDP-diacylglycerol biosynthesis III
Organism: an organism or community that the file does not name
3 reactions and 3 genes.

- glycerone phosphate + NADH-P-OR-NOP + H+ → sn-glycerol 3-phosphate + NAD(P)+ in the system. glycerol-3-phosphate dehydrogenase (EC 1.1.1.94), encoded by WP_004846193.1. Rhea 11094; KEGG R00844, R05680.
- CTP + 1-acyl-2-hexadecenoyl-sn-glycero-3-phosphate + H+ → CDP-DAG + diphosphate in the system. phosphatidate cytidylyltransferase;CTP:phosphatidate cytidyltransferase;CDP-diacylglycerol synthase (EC 2.7.7.41), encoded by WP_004846277.1. Rhea 16230; KEGG R01799.
- Acyl-[acyl-carrier protein] + phosphate ⇌ Acyl carrier protein + Acyl-Phosphates in the system. phosphate acyltransferase, encoded by WP_004846203.1. Rhea 42293.

Genes: WP_004846193.1, WP_004846277.1, WP_004846203.1